Histidine metabolism in Bacteroides uniformis
Subsystem of Bacteroides_uniformis (ChildrenGutMicrobialGEMs), a genome-scale metabolic model of Bacteroides uniformis. It holds 14 reactions.

reaction | equation | compartment | EC | gene rule | PMID
L-Histidinol-phosphate phosphohydrolase | H2O + L-histidinol-phosphate -> H+ + Phosphate + L-Histidinol | cyrosol | 3.1.3.15 | - | -
L-Histidinol:NAD+ oxidoreductase | L-Histidinol + NAD <-> H+ + NADH + L-Histidinal | cyrosol | 1.1.1.23 | - | -
L-Histidinal:NAD+ oxidoreductase | H2O + NAD + L-Histidinal -> 2 H+ + NADH + L-Histidine | cyrosol | 1.1.1.23 | - | -
L-Histidine ammonia-lyase | L-Histidine -> NH3 + Urocanate | cyrosol | 4.3.1.3 | - | -
4,5-Dihydro-4-oxo-5-imidazolepropanoate hydro-lyase | 4-Imidazolone-5-propanoate <-> H2O + Urocanate | cyrosol | 4.2.1.49 | - | -
4-imidazolone-5-propanoate amidohydrolase | H2O + 4-Imidazolone-5-propanoate -> N-Formimino-L-glutamate | cyrosol | 3.5.2.7 | - | -
5-Formiminotetrahydrofolate:L-glutamate N-formiminotransferase | 5-Formiminotetrahydrofolate + L-Glutamate <-> Tetrahydrofolate + N-Formimino-L-glutamate | cyrosol | 2.1.2.5 | - | -
5-Amino-2-oxopentanoate:2-oxoglutarate aminotransferase | L-histidinol-phosphate + 2-Oxoglutarate <-> L-Glutamate + imidazole acetol-phosphate | cyrosol | 2.6.1.9 | - | -
1-(5-Phospho-D-ribosyl)-ATP:pyrophosphate phosphoribosyl-transferase | ATP + PRPP -> PPi + Phosphoribosyl-ATP | cyrosol | 2.4.2.17 | - | -
Phosphoribosyl-ATP pyrophosphohydrolase | H2O + Phosphoribosyl-ATP -> PPi + Phosphoribosyl-AMP | cyrosol | 3.6.1.31 | - | -
1-(5-phospho-D-ribosyl)-AMP 1,6-hydrolase | H2O + Phosphoribosyl-AMP <-> phosphoribosylformiminoaicar-phosphate | cyrosol | 3.5.4.19 | - | -
N-(5'-Phospho-D-ribosylformimino)-5-amino-1- | phosphoribosylformiminoaicar-phosphate <-> phosphoribulosylformimino-AICAR-phosphate | cyrosol | 5.3.1.16 | - | -
Imidazole-glycerol-3-phosphate synthase | L-Glutamine + phosphoribulosylformimino-AICAR-phosphate -> H+ + L-Glutamate + AICAR + D-erythro-imidazol-glycerol-phosphate | cyrosol | 2.4.2.- | - | -
D-erythro-1-(Imidazol-4-yl)glycerol 3-phosphate hydro-lyase | D-erythro-imidazol-glycerol-phosphate -> H2O + imidazole acetol-phosphate | cyrosol | 4.2.1.19 | - | -